A KEGG organism pathway
Organism: Aquimarina sp. TRL1 (Prokaryotes > Bacteria > Bacteroidota > Aquimarina)
Projected from a reference pathway through KEGG orthologs, so not all of it need apply to this organism.
Only part of this genome's gene assignments is listed here.

Reaction sequence 1 (genes listed for only part of it):
(1) L-Ornithine <=> L-Glutamate 5-semialdehyde. L-Ornithine + 2-Oxoglutarate <=> L-Glutamate 5-semialdehyde + L-Glutamate (R00667, EC 2.6.1.13). Catalysed by ornithine--oxo-acid transaminase: rocD (HN014_20590).
(2) L-Glutamate 5-semialdehyde <=> (S)-1-Pyrroline-5-carboxylate. L-Glutamate 5-semialdehyde <=> (S)-1-Pyrroline-5-carboxylate + H2O (R03314). Non-enzymatic.
(3) (S)-1-Pyrroline-5-carboxylate <=> L-Proline. L-Proline + NAD+ <=> (S)-1-Pyrroline-5-carboxylate + NADH + H+ (R01248, EC 1.5.1.2). Catalysed by pyrroline-5-carboxylate reductase: proC (HN014_20995). Alternatively: L-Proline + NADP+ <=> (S)-1-Pyrroline-5-carboxylate + NADPH + H+ (R01251, EC 1.5.1.2). Catalysed by pyrroline-5-carboxylate reductase: proC.
(4) L-Proline => (S)-1-Pyrroline-5-carboxylate. Reaction R01253.

Further reactions:
S-Adenosyl-L-methionine => S-Adenosylmethioninamine. S-Adenosyl-L-methionine + H+ <=> S-Adenosylmethioninamine + CO2 (R00178, EC 4.1.1.50). Catalysed by S-adenosylmethionine decarboxylase: speD (HN014_07535).
L-Glutamate 5-semialdehyde => L-Glutamate. L-Glutamate 5-semialdehyde + NADP+ + H2O <=> L-Glutamate + NADPH + H+ (R13148, EC 1.2.1.88). Catalysed by 1-pyrroline-5-carboxylate dehydrogenase: pruA (HN014_11645).
L-Arginine => L-Ornithine. L-Arginine + H2O <=> L-Ornithine + Urea (R00551, EC 3.5.3.1). Catalysed by arginase: HN014_01895.
N1-(3-Aminopropyl)agmatine => Urea + Spermidine. N1-(3-Aminopropyl)agmatine + H2O <=> Spermidine + Urea (R10347, EC 3.5.3.24). Catalysed by N1-aminopropylagmatine ureohydrolase: speB (HN014_13705).
L-Glutamate 5-semialdehyde => L-Glutamate. L-Glutamate 5-semialdehyde + NAD+ + H2O <=> L-Glutamate + NADH + H+ (R00245, EC 1.2.1.88). Catalysed by 1-pyrroline-5-carboxylate dehydrogenase: pruA.
(S)-1-Pyrroline-5-carboxylate => L-Glutamate. (S)-1-Pyrroline-5-carboxylate + NAD+ + 2 H2O <=> L-Glutamate + NADH + H+ (R00707, EC 1.2.1.88). Catalysed by 1-pyrroline-5-carboxylate dehydrogenase: pruA.
L-1-Pyrroline-3-hydroxy-5-carboxylate => Hydroxyproline. Hydroxyproline + NAD+ <=> L-1-Pyrroline-3-hydroxy-5-carboxylate + NADH + H+ (R03291, EC 1.5.1.2). Catalysed by pyrroline-5-carboxylate reductase: proC.
L-1-Pyrroline-3-hydroxy-5-carboxylate => Hydroxyproline. Hydroxyproline + NADP+ <=> L-1-Pyrroline-3-hydroxy-5-carboxylate + NADPH + H+ (R03293, EC 1.5.1.2). Catalysed by pyrroline-5-carboxylate reductase: proC.
L-4-Hydroxyglutamate semialdehyde => L-erythro-4-Hydroxyglutamate. L-erythro-4-Hydroxyglutamate + NADH + H+ <=> L-4-Hydroxyglutamate semialdehyde + NAD+ + H2O (R05051, EC 1.2.1.88). Catalysed by 1-pyrroline-5-carboxylate dehydrogenase: pruA.
L-erythro-4-Hydroxyglutamate => (4R)-4-Hydroxy-2-oxoglutarate. L-erythro-4-Hydroxyglutamate + 2-Oxoglutarate <=> (4R)-4-Hydroxy-2-oxoglutarate + L-Glutamate (R05052, EC 2.6.1.1). Catalysed by aspartate aminotransferase: HN014_11160, HN014_11625.
L-1-Pyrroline-3-hydroxy-5-carboxylate => L-erythro-4-Hydroxyglutamate. L-1-Pyrroline-3-hydroxy-5-carboxylate + NAD+ + 2 H2O <=> L-erythro-4-Hydroxyglutamate + NADH + H+ (R04444, EC 1.2.1.88). Catalysed by 1-pyrroline-5-carboxylate dehydrogenase: pruA.
L-1-Pyrroline-3-hydroxy-5-carboxylate => L-erythro-4-Hydroxyglutamate. L-1-Pyrroline-3-hydroxy-5-carboxylate + NADP+ + 2 H2O <=> L-erythro-4-Hydroxyglutamate + NADPH + H+ (R04445, EC 1.2.1.88). Catalysed by 1-pyrroline-5-carboxylate dehydrogenase: pruA.

The pathway described above: Arginine and proline metabolism - Aquimarina sp. TRL1
KEGG pathway aqr00330
Class: Metabolism > Amino acid metabolism

Modules complete in this genome:
Proline metabolism (M00972)
